Fatty acid biosynthesis in Hyphomonas neptunium ATCC 15444
Subsystem of KBase model GCF_000013025.1, a genome-scale metabolic model of Hyphomonas neptunium ATCC 15444. It holds 37 reactions and 31 genes.
The model file names no subsystems; reactions are grouped by the subsystem or pathway that their identifiers have in BiGG, VMH, KEGG or MetaCyc, so a group may be only a fragment of its pathway.

- NADPH + 2 H+ + But-2-enoyl-[acyl-carrier protein] -> NADP + Butyryl-ACP in the cytosol. Butyryl-[acyl-carrier protein]:malonyl-CoA C-acyltransferase(decarboxylating, oxoacyl- and enoyl-reducing and thioester-hydrolysing) (EC 1.3.1.10), encoded by HNE_RS05140 and HNE_RS01075 and HNE_RS10900 and HNE_RS16595. KEGG R04430.
- Butyryl-ACP + Malonyl-acyl-carrierprotein- -> CO2 + 3-Oxohexanoyl-[acp] + ACP in the cytosol. butyryl-[acyl-carrier protein]:malonyl-[acyl-carrier-protein] C-acyltransferase (decarboxylating) (EC 2.3.1.179, 2.3.1.180, 2.3.1.41), encoded by HNE_RS10665 and HNE_RS05770 and HNE_RS05900 and HNE_RS04265. KEGG R04952.
- NADP + D-3-Hydroxyhexanoyl-[acp] <-> NADPH + 3-Oxohexanoyl-[acp] in the cytosol. (3R)-3-Hydroxyhexanoyl-[acyl-carrier-protein]:NADP+ oxidoreductase (EC 1.1.1.100, 2.3.1.85, 2.3.1.86), encoded by HNE_RS08315 and HNE_RS13625 and HNE_RS10675 and HNE_RS13955 and HNE_RS04165. KEGG R04953.
- CoA + H+ + hexadecanoyl-acp <-> Palmitoyl-CoA + ACP in the cytosol. [Acyl-carrier-protein] acetyltransferase, encoded by HNE_RS10680.
- H+ + Malonyl-CoA + ACP <-> CoA + Malonyl-acyl-carrierprotein- in the cytosol. Malonyl-CoA:[acyl-carrier-protein] S-malonyltransferase (EC 2.3.1.39, 2.3.1.85, 2.3.1.86), encoded by HNE_RS10680. KEGG R01626.
- H+ + Hexanoyl-ACP + Malonyl-acyl-carrierprotein- -> CO2 + 3-oxooctanoyl-acp + ACP in the cytosol. hexanoyl-[acyl-carrier protein]:malonyl-[acyl-carrier-protein] C-acyltransferase (decarboxylating) (EC 2.3.1.179, 2.3.1.180, 2.3.1.41), encoded by HNE_RS10665 and HNE_RS05770 and HNE_RS05900 and HNE_RS04265. KEGG R04957.
- NADP + (R)-3-Hydroxyoctanoyl-[acyl-carrier protein] <-> NADPH + H+ + 3-oxooctanoyl-acp in the cytosol. (3R)-3-Hydroxyoctanoyl-[acyl-carrier-protein]:NADP+ oxidoreductase (EC 1.1.1.100, 2.3.1.85, 2.3.1.86), encoded by HNE_RS08315 and HNE_RS13625 and HNE_RS10675 and HNE_RS13955 and HNE_RS04165. KEGG R04536.
- Acetyl-CoA + ACP <-> CoA + Acetyl-ACP in the cytosol. acetyl-CoA:[acyl-carrier-protein] S-acetyltransferase (EC 2.3.1.179, 2.3.1.180, 2.3.1.38), encoded by HNE_RS10665 and HNE_RS05770 and HNE_RS05900 and HNE_RS04265. KEGG R01624.
- Malonyl-acyl-carrierprotein- + Acetyl-ACP -> CO2 + Acetoacetyl-ACP + ACP in the cytosol. Acyl-[acyl-carrier-protein]:malonyl-[acyl-carrier-protein] C-acyltransferase (decarboxylating) (EC 2.3.1.179, 2.3.1.180, 2.3.1.41), encoded by HNE_RS10665 and HNE_RS05770 and HNE_RS05900 and HNE_RS04265. KEGG R04355.
- NADP + (R)-3-Hydroxybutanoyl-[acyl-carrier protein] <-> NADPH + Acetoacetyl-ACP in the cytosol. (3R)-3-Hydroxybutanoyl-[acyl-carrier protein]:NADP+ oxidoreductase (EC 1.1.1.100, 2.3.1.85, 2.3.1.86), encoded by HNE_RS08315 and HNE_RS13625 and HNE_RS10675 and HNE_RS13955 and HNE_RS04165. KEGG R04533.
- H2O + 2 NADP + CO2 + Myristoyl-ACP + ACP -> 2 NADPH + 2 H+ + Dodecanoyl-ACP + Malonyl-acyl-carrierprotein- in the cytosol. fatty-acyl-ACP synthase (n-C14:0ACP), mitochondrial, no gene assigned.
- Dodecanoyl-ACP + Malonyl-acyl-carrierprotein- -> CO2 + 3-oxotetradecanoyl-acp + ACP in the cytosol. dodecanoyl-[acyl-carrier-protein]:malonyl-[acyl-carrier-protein] C-acyltransferase (decarboxylating) (EC 2.3.1.179, 2.3.1.180, 2.3.1.41), encoded by HNE_RS10665 and HNE_RS05770 and HNE_RS05900 and HNE_RS04265. KEGG R04726.
- NADP + HMA <-> NADPH + 3-oxotetradecanoyl-acp in the cytosol. (3R)-3-Hydroxytetradecanoyl-[acyl-carrier-protein]:NADP+ oxidoreductase (EC 1.1.1.100, 2.3.1.85, 2.3.1.86), encoded by HNE_RS08315 and HNE_RS13625 and HNE_RS10675 and HNE_RS13955 and HNE_RS04165. KEGG R04566.
- Decanoyl-ACP + Malonyl-acyl-carrierprotein- -> CO2 + 3-oxododecanoyl-acp + ACP in the cytosol. Decanoyl-[acyl-carrier protein]:malonyl-[acyl-carrier-protein] C-acyltransferase (decarboxylating) (EC 2.3.1.179, 2.3.1.180, 2.3.1.41), encoded by HNE_RS10665 and HNE_RS05770 and HNE_RS05900 and HNE_RS04265. KEGG R04963.
- NADP + D-3-Hydroxydodecanoyl-[acp] <-> NADPH + 3-oxododecanoyl-acp in the cytosol. (3R)-3-Hydroxydodecanoyl-[acyl-carrier-protein]:NADP+ oxidoreductase (EC 1.1.1.100, 2.3.1.85, 2.3.1.86), encoded by HNE_RS08315 and HNE_RS13625 and HNE_RS10675 and HNE_RS13955 and HNE_RS04165. KEGG R04964.
- Myristoyl-ACP + Malonyl-acyl-carrierprotein- -> CO2 + 3-oxohexadecanoyl-acp + ACP in the cytosol. Tetradecanoyl-[acyl-carrier protein]:malonyl-[acyl-carrier-protein] C-acyltransferase (decarboxylating) (EC 2.3.1.179, 2.3.1.180, 2.3.1.41), encoded by HNE_RS10665 and HNE_RS05770 and HNE_RS05900 and HNE_RS04265. KEGG R04968.
- NADP + R-3-hydroxypalmitoyl-acyl-carrierprotein- <-> NADPH + 3-oxohexadecanoyl-acp in the cytosol. (3R)-3-Hydroxypalmitoyl-[acyl-carrier-protein]:NADP+ oxidoreductase (EC 1.1.1.100, 2.3.1.85, 2.3.1.86), encoded by HNE_RS08315 and HNE_RS13625 and HNE_RS10675 and HNE_RS13955 and HNE_RS04165. KEGG R04543.
- Octanoyl-ACP + Malonyl-acyl-carrierprotein- -> CO2 + 3-oxodecanoyl-acp + ACP in the cytosol. Octanoyl-[acyl-carrier protein]:malonyl-[acyl-carrier-protein] C-acyltransferase (decarboxylating) (EC 2.3.1.179, 2.3.1.180, 2.3.1.41), encoded by HNE_RS10665 and HNE_RS05770 and HNE_RS05900 and HNE_RS04265. KEGG R04960.
- NADP + (R)-3-Hydroxydecanoyl-[acyl-carrier protein] <-> NADPH + H+ + 3-oxodecanoyl-acp in the cytosol. (3R)-3-Hydroxydecanoyl-[acyl-carrier-protein]:NADP+ oxidoreductase (EC 1.1.1.100, 2.3.1.85, 2.3.1.86), encoded by HNE_RS08315 and HNE_RS13625 and HNE_RS10675 and HNE_RS13955 and HNE_RS04165. KEGG R04534.
- ATP + H2CO3 + Holo-[carboxylase] <-> ADP + Phosphate + H+ + Carboxybiotin-carboxyl-carrier protein in the cytosol. biotin-carboxyl-carrier-protein:carbon-dioxide ligase (ADP-forming) (EC 6.3.4.14), encoded by HNE_RS11130 and HNE_RS11125. KEGG R04385.
- NADH + 2 H+ + (2E)-Dodecenoyl-[acp] -> NAD + Dodecanoyl-ACP in the cytosol. Dodecanoyl-[acyl-carrier protein]:malonyl-CoA C-acyltransferase(decarboxylating, oxoacyl- and enoyl-reducing) (EC 1.3.1.9, 2.3.1.86), encoded by HNE_RS16990. KEGG R04724.
- NADPH + 2 H+ + (2E)-Tetradecenoyl-[acp] -> NADP + Myristoyl-ACP in the cytosol. Tetradecanoyl-[acyl-carrier protein]:malonyl-CoA C-acyltransferase(decarboxylating, oxoacyl- and enoyl-reducing and thioester-hydrolysing) (EC 1.3.1.10, 2.3.1.85), encoded by HNE_RS05140 and HNE_RS01075 and HNE_RS10900 and HNE_RS16595. KEGG R04967.
- NADH + 2 H+ + (2E)-Decenoyl-[acp] -> NAD + Decanoyl-ACP in the cytosol. Decanoyl-[acyl-carrier protein]:malonyl-CoA C-acyltransferase(decarboxylating, oxoacyl- and enoyl-reducing) (EC 1.3.1.9, 2.3.1.86), encoded by HNE_RS16990. KEGG R04961.
- NADPH + 2 H+ + (2E)-Decenoyl-[acp] -> NADP + Decanoyl-ACP in the cytosol. Decanoyl-[acyl-carrier protein]:malonyl-CoA C-acyltransferase(decarboxylating, oxoacyl- and enoyl-reducing and thioester-hydrolysing) (EC 1.3.1.10, 2.3.1.85), encoded by HNE_RS05140 and HNE_RS01075 and HNE_RS10900 and HNE_RS16595. KEGG R04962.
- NADH + 2 H+ + But-2-enoyl-[acyl-carrier protein] -> NAD + Butyryl-ACP in the cytosol. Butyryl-[acyl-carrier protein]:malonyl-CoA C-acyltransferase(decarboxylating, oxoacyl- and enoyl-reducing) (EC 1.3.1.9, 2.3.1.86), encoded by HNE_RS16990. KEGG R04429.
- NADH + H+ + (2E)-Octadecenoyl-[acp] <-> NAD + Stearoyl-[acyl-carrier protein] in the cytosol. rxn07579 (EC 1.3.1.-, 1.3.1.9), encoded by HNE_RS16990. KEGG R07765.
- ATP + CoA + hexadecenoate -> PPi + AMP + Hexadecenoyl-CoA in the cytosol. fatty-acid--CoA ligase (hexadecenoate), peroxisomal, encoded by HNE_RS10005 and HNE_RS18100 and HNE_RS00830 and HNE_RS12080 and HNE_RS01405 and HNE_RS16945 and HNE_RS12705 and HNE_RS04300 and HNE_RS00495 and HNE_RS09715 and HNE_RS10270 and HNE_RS09070 and HNE_RS11405.
- NADPH + H+ + (2E)-Hexenoyl-[acp] -> NADP + Hexanoyl-ACP in the cytosol. Hexanoyl-[acyl-carrier protein]:oxoacyl- and enoyl-reducing and thioester-hydrolysing) (EC 1.3.1.10, 1.3.1.39, 2.3.1.85), encoded by HNE_RS05140 and HNE_RS01075 and HNE_RS10900 and HNE_RS16595. KEGG R04956.
- NADH + H+ + (2E)-Octenoyl-[acp] -> NAD + Octanoyl-ACP in the cytosol. Octanoyl-[acyl-carrier protein]:malonyl-CoA C-acyltransferase(decarboxylating, oxoacyl- and enoyl-reducing) (EC 1.3.1.9, 2.3.1.86), encoded by HNE_RS16990. KEGG R04958.
- ATP + CoA + Palmitate -> PPi + AMP + H+ + Palmitoyl-CoA in the cytosol. Palmitate:CoA ligase (AMP-forming) (EC 6.2.1.3), encoded by HNE_RS10005 and HNE_RS18100 and HNE_RS00830 and HNE_RS12080 and HNE_RS09715 and HNE_RS16945 and HNE_RS04300 and HNE_RS12705 and HNE_RS00495 and HNE_RS01405 and HNE_RS10270 and HNE_RS09070 and HNE_RS11405. KEGG R01280.
- NADPH + H+ + (2E)-Hexadecenoyl-[acp] -> NADP + hexadecanoyl-acp in the cytosol. Hexadecanoyl-[acyl-carrier protein:malonyl-CoA C-acyltransferase(decarboxylating, oxoacyl- and enoyl-reducing and thioester-hydrolysing) (EC 1.3.1.10, 2.3.1.85), encoded by HNE_RS05140 and HNE_RS01075 and HNE_RS10900 and HNE_RS16595. KEGG R04970.
- ATP + Acetyl-CoA + H2CO3 <-> ADP + Phosphate + H+ + Malonyl-CoA in the cytosol. Acetyl-CoA:carbon-dioxide ligase (ADP-forming) (EC 6.4.1.2), encoded by HNE_RS05245 or HNE_RS05245. KEGG R00742.
- NADPH + 2 H+ + (2E)-Dodecenoyl-[acp] -> NADP + Dodecanoyl-ACP in the cytosol. Dodecanoyl-[acyl-carrier protein]: malonyl-CoA C-acyltransferase(decarboxylating, oxoacyl- and enoyl-reducing and thioester-hydrolysing) (EC 1.3.1.10, 1.3.1.39, 2.3.1.85), encoded by HNE_RS05140 and HNE_RS01075 and HNE_RS10900 and HNE_RS16595. KEGG R04725.
- NADH + H+ + (2E)-Hexadecenoyl-[acp] -> NAD + hexadecanoyl-acp in the cytosol. Hexadecanoyl-[acyl-carrier protein]:malonyl-CoA C-acyltransferase(decarboxylating, oxoacyl- and enoyl-reducing) (EC 1.3.1.9, 2.3.1.86), encoded by HNE_RS16990. KEGG R04969.
- NADH + 2 H+ + (2E)-Tetradecenoyl-[acp] -> NAD + Myristoyl-ACP in the cytosol. Tetradecanoyl-[acyl-carrier protein]:malonyl-CoA C-acyltransferase(decarboxylating, oxoacyl- and enoyl-reducing) (EC 1.3.1.9, 2.3.1.86), encoded by HNE_RS16990. KEGG R04966.
- NADPH + H+ + (2E)-Octenoyl-[acp] -> NADP + Octanoyl-ACP in the cytosol. Octanoyl-[acyl-carrier protein]:malonyl-CoA C-acyltransferase(decarboxylating, oxoacyl- and enoyl-reducing and thioester-hydrolysing) (EC 1.3.1.10, 1.3.1.39, 2.3.1.85), encoded by HNE_RS05140 and HNE_RS01075 and HNE_RS10900 and HNE_RS16595. KEGG R04959.
- NADH + H+ + (2E)-Hexenoyl-[acp] -> NAD + Hexanoyl-ACP in the cytosol. Hexanoyl-[acyl-carrier protein]:malonyl-CoA C-acyltransferase(decarboxylating, oxoacyl- and enoyl-reducing) (EC 1.3.1.9, 2.3.1.86), encoded by HNE_RS16990. KEGG R04955.

Genes: HNE_RS05140, HNE_RS01075, HNE_RS10900, HNE_RS16595, HNE_RS10665, HNE_RS05770, HNE_RS05900, HNE_RS04265, HNE_RS11130, HNE_RS11125, HNE_RS16990, HNE_RS10680, HNE_RS08315, HNE_RS13625, HNE_RS10675, HNE_RS13955, HNE_RS04165, HNE_RS10005, HNE_RS18100, HNE_RS00830, HNE_RS12080, HNE_RS01405, HNE_RS16945, HNE_RS12705, HNE_RS04300, HNE_RS00495, HNE_RS09715, HNE_RS10270, HNE_RS09070, HNE_RS11405, HNE_RS05245